Pathway: Cobalamin transport and metabolism - Burkholderia sp. MS389
KEGG pathway burm04980
Organism: Burkholderia sp. MS389 (Prokaryotes > Bacteria > Betaproteobacteria > Burkholderia)
Derived from the reference map by orthology, which does not show that the pathway is active here.
Only part of this genome's gene assignments is listed here.
Class: Organismal Systems > Digestive system

Interactions and regulation (reference wiring, genes placed by orthology)
GJG85_03730 [MMAB] activates Cob(II)alamin by binding.

Genes
GJG85_15420: 5-methyltetrahydrofolate--homocysteine methyltransferase [K00548; EC 2.1.1.13]
metH (GJG85_15425): (GenBank) methionine synthase [K00548; EC 2.1.1.13]
GJG85_03730: cob(I)yrinic acid a,c-diamide adenosyltransferase [K00798; EC 2.5.1.17]
